Path2Models BMID000000141119: Biosynthesis of siderophore group nonribosomal peptides
Organism: Geobacillus sp. (strain Y412MC52)
1 reaction and 2 genes.
The model assigns no subsystems; reactions are grouped by the KEGG pathway of their KEGG reaction, so a group may be only a fragment of its pathway. Arrows are two-way because the pipeline did not curate directions.

1. chorismate hydroxymutase (MNXR3070_i), EC 5.4.4.2, 5.4.99.6
   chorismate(2-) <=> isochorismate(2-)  (intracellular)
   Genes: GYMC52_2988 or MetaCyc_GH52_3082_MONOMER

Genes: GYMC52_2988, MetaCyc_GH52_3082_MONOMER